One subsystem of AGORA2 Salmonella enterica subsp enterica serovar Agona str 23 F 01, a genome-scale metabolic model of Salmonella enterica subsp enterica serovar Agona str 23 F 01, version 2.01: 6 reactions and 4 genes.

- Apigenin 7-O-beta-D-glucoside + UDP-apiose ⇌ Apigenin 7-O-[beta-D-apiosyl-(1->2)-beta-D-glucoside] + H+ + UDP in the cytosol. UDP-apiose:apigenin 7-O-beta-D-glucoside 2-O-beta-D-apiofuranosyltransferase, encoded by SA23_RS17440.
- Arabinotriose + 2 H2O → 3 L-arabinose in the periplasm. arabinotriose arabinosidase, periplasmatic, no gene assigned.
- L-arabinose + ATP ⇌ ADP + beta-L-Arabinose 1-phosphate in the cytosol. ATP:L-arabinose 1-phosphotransferase, encoded by SA23_RS12765 or WP_000143953.1.
- H2O + Melibiose → D-Galactose + D-glucose in the cytosol. a-galactosidase (melibiose) (EC 3.2.1.22), encoded by SA23_RS13225. MetaNetX MNXR93706.
- H2O + Stachyose ⇌ D-Galactose + Raffinose in the cytosol. a-galactosidase (stachyose) (EC 3.2.1.22), encoded by SA23_RS13225. MetaNetX MNXR35877.
- H2O + Raffinose → D-Galactose + Sucrose in the cytosol. Raffinose galactohydrolase (EC 3.2.1.22), encoded by SA23_RS13225. MetaNetX MNXR32322.

Genes: SA23_RS17440, SA23_RS12765, WP_000143953.1, SA23_RS13225

Subsystem: Plant polysaccharide degradation